One subsystem of 1165092.0 (lanl/friendlyNets), a genome-scale metabolic model of Lachnospiraceae bacterium JC7: 14 reactions and 28 genes.
The model file names no subsystems; reactions are grouped by the subsystem or pathway that their identifiers have in BiGG, VMH, KEGG or MetaCyc, so a group may be only a fragment of its pathway.

1. ATP:oxaloacetate carboxy-lyase (transphosphorylating;phosphoenolpyruvate-forming), EC 4.1.1.49
   Oxaloacetate + ATP => CO2 + Phosphoenolpyruvate + ADP  (cytosol)
   Genes: ETP71148.1

2. 2-phospho-D-glycerate hydro-lyase (phosphoenolpyruvate-forming), EC 4.2.1.11
   2-Phospho-D-glycerate <=> H2O + Phosphoenolpyruvate  (cytosol)
   Genes: ETP73803.1

3. Salicin 6-phosphate glucohydrolase, EC 3.2.1.86
   H2O + Salicin-6P => beta-D-Glucose 6-phosphate + Saligenin  (cytosol)
   Genes: ETP72264.1 or ETP72091.1

4. beta-D-Glucose 6-phosphate ketol-isomerase, EC 5.3.1.9
   beta-D-Glucose 6-phosphate <=> D-fructose-6-phosphate  (cytosol)
   Genes: ETP73417.1

5. D-Glyceraldehyde-3-phosphate:NAD+ oxidoreductase(phosphorylating), EC 1.2.1.12, 1.2.1.59
   NAD + Phosphate + Glyceraldehyde3-phosphate <=> 1,3-Bisphospho-D-glycerate + NADH + H+  (cytosol)
   Genes: ETP71208.1 or ETP72504.1

6. ATP:3-phospho-D-glycerate 1-phosphotransferase, EC 2.7.2.3
   ATP + 3-Phosphoglycerate <=> ADP + 1,3-Bisphospho-D-glycerate  (cytosol)
   Genes: ETP71207.1

7. (S)-Lactate:NAD+ oxidoreductase, EC 1.1.1.27
   NAD + L-Lactate <=> NADH + Pyruvate + H+  (cytosol)
   Genes: ETP73047.1

8. ATP:pyruvate 2-O-phosphotransferase, EC 2.7.1.40
   ATP + Pyruvate => ADP + Phosphoenolpyruvate + H+  (cytosol)
   Genes: ETP72378.1

9. pyruvate:thiamin diphosphate acetaldehydetransferase (decarboxylating), EC 1.2.4.1, 2.2.1.6, 4.1.1.1
   Pyruvate + TPP + H+ => 2-Hydroxyethyl-ThPP + CO2  (cytosol)
   Genes: (ETP73341.1 or ETP73338.1) and (ETP73339.1 or ETP73342.1 or ETP71055.1 or ETP70980.1)

10. D-glyceraldehyde-3-phosphate aldose-ketose-isomerase, EC 5.3.1.1
   Glyceraldehyde3-phosphate <=> Glycerone-phosphate  (cytosol)
   Genes: ETP72652.1 or ETP71206.1

11. Arbutin 6-phosphate glucohydrolase, EC 3.2.1.86
   H2O + Arbutin-6P => Quinol + beta-D-Glucose 6-phosphate  (cytosol)
   Genes: ETP72264.1 or ETP72091.1

12. 2-Phospho-D-glycerate 2,3-phosphomutase, EC 5.4.2.1, 5.4.2.11, 5.4.2.12
   2-Phospho-D-glycerate <=> 3-Phosphoglycerate  (cytosol)
   Genes: ETP73729.1 or ETP72637.1

13. Ethanol:NAD+ oxidoreductase, EC 1.1.1.1, 1.1.1.71
   Ethanol + NAD <=> NADH + H+ + Acetaldehyde  (cytosol)
   Genes: ETP72297.1 or ETP71584.1 or ETP71619.1 or ETP72829.1 or ETP72523.1 or ETP71645.1 or ETP71161.1

14. D-glucose 1-epimerase, EC 5.1.3.3
   D-Glucose <=> beta-D-Glucose  (cytosol)
   Genes: ETP72335.1

Genes: ETP71148.1, ETP72378.1, ETP72264.1, ETP72091.1, ETP71208.1, ETP72504.1, ETP73417.1, ETP73047.1, ETP72652.1, ETP71206.1, ETP71207.1, ETP73729.1, ETP72637.1, ETP72297.1, ETP71584.1, ETP71619.1, ETP72829.1, ETP72523.1, ETP71645.1, ETP71161.1, ETP73341.1, ETP73338.1, ETP73339.1, ETP73342.1, ETP71055.1, ETP70980.1, ETP73803.1, ETP72335.1

Subsystem: Glycolysis / Gluconeogenesis